A KEGG organism pathway
Organism: Psychromonas sp. GE-S-Ul-11 (Prokaryotes > Bacteria > other Gammaproteobacteria > Psychromonas)
Projected from a reference pathway through KEGG orthologs, so not all of it need apply to this organism.
Only part of this genome's gene assignments is listed here.

[Reactions]
  alpha-D-Ribose 1-phosphate <=> D-Ribose 5-phosphate (R01057, EC 5.4.2.2). Catalysed by phosphoglucomutase: pgm (ACJ3XG_02805).

This pathway is Pentose phosphate pathway - Psychromonas sp. GE-S-Ul-11.
KEGG pathway psys00030
Class: Metabolism > Carbohydrate metabolism
